A KEGG organism pathway
Organism: Burkholderia cenocepacia DDS 22E-1 (Prokaryotes > Bacteria > Betaproteobacteria > Burkholderia)
Genes are placed on KEGG's reference pathway by orthology. The organism may not use every step.

Reaction sequence 1 (genes listed for only part of it)
1. GTP => 2,5-Diamino-6-(5-phospho-D-ribosylamino)pyrimidin-4(3H)-one. GTP + 4 H2O <=> Formate + 2,5-Diamino-6-(5-phospho-D-ribosylamino)pyrimidin-4(3H)-one + 2 Orthophosphate (R00425, EC 3.5.4.25). Catalysed by GTP cyclohydrolase II: ribA (DM39_5936); 3,4-dihydroxy 2-butanone 4-phosphate synthase / GTP cyclohydrolase II: ribA (DM39_4254), ribB (DM39_780), ribB (DM39_3484).
2. 2,5-Diamino-6-(5-phospho-D-ribosylamino)pyrimidin-4(3H)-one => 5-Amino-6-(5'-phosphoribosylamino)uracil. 2,5-Diamino-6-(5-phospho-D-ribosylamino)pyrimidin-4(3H)-one + H2O <=> 5-Amino-6-(5'-phosphoribosylamino)uracil + Ammonia (R03459, EC 3.5.4.26). Catalysed by diaminohydroxyphosphoribosylaminopyrimidine deaminase / 5-amino-6-(5-phosphoribosylamino)uracil reductase: ribD (DM39_785).
3. 5-Amino-6-(5'-phosphoribosylamino)uracil => 5-Amino-6-(5'-phospho-D-ribitylamino)uracil. 5-Amino-6-(5'-phospho-D-ribitylamino)uracil + NADP+ <=> 5-Amino-6-(5'-phosphoribosylamino)uracil + NADPH + H+ (R03458, EC 1.1.1.193). Catalysed by diaminohydroxyphosphoribosylaminopyrimidine deaminase / 5-amino-6-(5-phosphoribosylamino)uracil reductase: ribD.
4. 5-Amino-6-(5'-phospho-D-ribitylamino)uracil => 5-Amino-6-(1-D-ribitylamino)uracil. Reaction R07280. No gene is listed for this step.
5. New starting compound: D-Ribulose 5-phosphate => L-3,4-Dihydroxybutan-2-one 4-phosphate. D-Ribulose 5-phosphate <=> L-3,4-Dihydroxybutan-2-one 4-phosphate + Formate (R07281, EC 4.1.99.12). Catalysed by 3,4-dihydroxy 2-butanone 4-phosphate synthase: ribB (DM39_2779); 3,4-dihydroxy 2-butanone 4-phosphate synthase / GTP cyclohydrolase II: ribA, ribB.
6. 5-Amino-6-(1-D-ribitylamino)uracil + L-3,4-Dihydroxybutan-2-one 4-phosphate => 6,7-Dimethyl-8-(D-ribityl)lumazine. 5-Amino-6-(1-D-ribitylamino)uracil + L-3,4-Dihydroxybutan-2-one 4-phosphate <=> 6,7-Dimethyl-8-(D-ribityl)lumazine + 2 H2O + Orthophosphate (R04457, EC 2.5.1.78). Catalysed by 6,7-dimethyl-8-ribityllumazine synthase: ribH (DM39_779).
7. 6,7-Dimethyl-8-(D-ribityl)lumazine => Riboflavin. 2 6,7-Dimethyl-8-(D-ribityl)lumazine <=> Riboflavin + 5-Amino-6-(1-D-ribitylamino)uracil (R00066, EC 2.5.1.9). Catalysed by riboflavin synthase: ribE (DM39_784).
8. Riboflavin => FMN. ATP + Riboflavin <=> ADP + FMN (R00549, EC 2.7.1.26). Catalysed by riboflavin kinase / FMN adenylyltransferase: ribF (DM39_2597).
9. FMN => FAD. ATP + FMN <=> Diphosphate + FAD (R00161, EC 2.7.7.2). Catalysed by riboflavin kinase / FMN adenylyltransferase: ribF.

Further reactions
FMN => Reduced FMN. Reduced FMN + NAD+ <=> FMN + NADH + H+ (R05705, EC 1.5.1.36). Catalysed by flavin reductase (NADH): hpaC (DM39_4519), DM39_4923.
Reduced FMN => Dimethylbenzimidazole. Reduced FMN + Oxygen <=> Dimethylbenzimidazole + D-Erythrose 4-phosphate + H2O (R09083, EC 1.13.11.79). Catalysed by 5,6-dimethylbenzimidazole synthase: bluB (DM39_635).
Dimethylallyl phosphate + Reduced FMN => Prenylated FMNH2. Dimethylallyl phosphate + Reduced FMN <=> Prenylated FMNH2 + Orthophosphate (R11225, EC 2.5.1.129). Catalysed by flavin prenyltransferase: DM39_315, DM39_6458.
FMN => Reduced FMN. Reduced FMN + NADP+ <=> FMN + NADPH + H+ (R05706, EC 1.5.1.38). Catalysed by FMN reductase: DM39_4256, DM39_5426, msuE (DM39_6659).
Riboflavin => Reduced riboflavin. Reduced riboflavin + NAD+ <=> Riboflavin + NADH + H+ (R09750, EC 1.5.1.36). Catalysed by flavin reductase (NADH): hpaC, DM39_4923.
FAD => FADH2. FADH2 + NAD+ <=> FAD + NADH + H+ (R09748, EC 1.5.1.36). Catalysed by flavin reductase (NADH): hpaC, DM39_4923.
Dimethylallyl diphosphate => Dimethylallyl phosphate. Dimethylallyl diphosphate + H2O <=> Dimethylallyl phosphate + Orthophosphate (R12896, EC 3.6.1.-). Catalysed by ADP-ribose diphosphatase: DM39_2334.

This pathway is Riboflavin metabolism - Burkholderia cenocepacia DDS 22E-1.
KEGG pathway bcen00740
Class: Metabolism > Metabolism of cofactors and vitamins
